One subsystem of KEGGMatrix (TheMEMOLab/SalmonMicrobialGenomeAtlas_SMGA), a genome-scale metabolic model of an organism or community that the file does not name: 48 reactions.
The model file names no subsystems; reactions are grouped by the subsystem or pathway that their identifiers have in BiGG, VMH, KEGG or MetaCyc, so a group may be only a fragment of its pathway.

1. 4-imidazolone-5-propanoate:oxygen oxidoreductase
   h2o2 + Hydantoin-propionate ⇌ H2O + O2 + 4-Imidazolone-5-propanoate  (cytosol)

2. 4-imidazolone-5-propanoate amidohydrolase
   H2O + 4-Imidazolone-5-propanoate ⇌ N-Formimidoyl-L-glutamate  (cytosol)

3. N-Formimino-L-glutamate formiminohydrolase
   H2O + N-Formimidoyl-L-glutamate ⇌ glu-L + Formamide  (cytosol)

4. rxn00188
   CO2 + NH3 + glu-L ⇌ H2O + N-Carbamyl-L-glutamate  (cytosol)

5. rxn03329
   H2O + Hydantoin-propionate ⇌ N-Carbamyl-L-glutamate  (cytosol)

6. N-Formyl-L-glutamate amidohydrolase
   H2O + N-Formyl-L-glutamate ⇌ glu-L + for  (cytosol)

7. N-Formyl-L-aspartate amidohydrolase
   H2O + N-Formyl-L-aspartate ⇌ for + asp-L  (cytosol)

8. rxn11597
   H2O + 4-Imidazolone-5-propanoate ⇌ NH3 + for + 4-Oxoglutaramate  (cytosol)

9. rxn00201
   NH3 + akg ⇌ H2O + 4-Oxoglutaramate  (cytosol)

10. rxn00862
   akg + L-Histidine ⇌ glu-L + Imidazole pyruvate  (cytosol)

11. rxn03328
   Imidazole pyruvate ⇌ CO2 + Imidazole-4-acetaldehyde  (cytosol)

12. 1H-Imidazole-4-ethanamine:oxygen oxidoreductase (deaminating)
   H2O + O2 + Histamine ⇌ NH3 + h2o2 + Imidazole-4-acetaldehyde  (cytosol)

13. Imidazole acetaldehyde:NAD+ oxidoreductase
   H2O + Nicotinamide adenine dinucleotide + Imidazole-4-acetaldehyde ⇌ H+ + Nicotinamide adenine dinucleotide - reduced + 4-Imidazoleacetate  (cytosol)

14. imidazole-4-acetate,NADH:oxygen oxidoreductase (5-hydroxylating)
   O2 + H+ + Nicotinamide adenine dinucleotide - reduced + 4-Imidazoleacetate ⇌ H2O + Nicotinamide adenine dinucleotide + Imidazolone acetate  (cytosol)

15. rxn02942
   N-Formimino-L-aspartate ⇌ H2O + Imidazolone acetate  (cytosol)

16. Imidazole-4-acetate:5-phosphoribosyl-diphosphate ligase (ADP- and
   H2O + ATP C10H12N5O13P3 + prpp + 4-Imidazoleacetate ⇌ Phosphate + ADP C10H12N5O10P2 + Diphosphate + 1-(5-Phosphoribosyl)imidazole-4-acetate  (cytosol)

17. rxn03090
   H2O + 1-(5-Phosphoribosyl)imidazole-4-acetate ⇌ Phosphate + (1-Ribosylimidazole)-4-acetate  (cytosol)

18. rxn03330
   H+ + Nicotinamide adenine dinucleotide - reduced + Imidazole pyruvate ⇌ Nicotinamide adenine dinucleotide + Imidazole lactate  (cytosol)

19. 5-Formiminotetrahydrofolate:L-glutamate N-formiminotransferase
   glu-L + 5-Formiminotetrahydrofolate ⇌ thf + N-Formimidoyl-L-glutamate  (cytosol)

20. N-Formimino-L-glutamate iminohydrolase
   H2O + N-Formimidoyl-L-glutamate ⇌ NH3 + N-Formyl-L-glutamate  (cytosol)

21. 5-Amino-2-oxopentanoate:2-oxoglutarate aminotransferase
   akg + hisp ⇌ glu-L + 3-(Imidazol-4-yl)-2-oxopropyl phosphate  (cytosol)

22. Imidazole-glycerol-3-phosphate synthase
   L-Glutamine + prlp ⇌ glu-L + D-erythro-1-(Imidazol-4-yl)glycerol 3-phosphate + 5-Amino-1-(5-Phospho-D-ribosyl)imidazole-4-carboxamide  (cytosol)

23. D-erythro-1-(Imidazol-4-yl)glycerol 3-phosphate hydro-lyase
   D-erythro-1-(Imidazol-4-yl)glycerol 3-phosphate ⇌ H2O + 3-(Imidazol-4-yl)-2-oxopropyl phosphate  (cytosol)

24. 4,5-Dihydro-4-oxo-5-imidazolepropanoate hydro-lyase
   4-Imidazolone-5-propanoate ⇌ H2O + Urocanate C6H5N2O2  (cytosol)

25. L-Histidine ammonia-lyase
   L-Histidine ⇌ NH3 + Urocanate C6H5N2O2  (cytosol)

26. rxn11596
   H2O + 4-Imidazolone-5-propanoate ⇌ Formylisoglutamine  (cytosol)

27. rxn11630
   H2O + Formylisoglutamine ⇌ Isoglutamine  (cytosol)

28. 1-(5-Phospho-D-ribosyl)-ATP:pyrophosphate phosphoribosyl-transferase
   Diphosphate + 1-(5-Phosphoribosyl)-ATP ⇌ ATP C10H12N5O13P3 + prpp  (cytosol)

29. L-Histidinol-phosphate phosphohydrolase
   H2O + hisp ⇌ Phosphate + L-Histidinol  (cytosol)

30. L-Histidinol:NAD+ oxidoreductase
   Nicotinamide adenine dinucleotide + L-Histidinol ⇌ H+ + Nicotinamide adenine dinucleotide - reduced + L-Histidinal  (cytosol)

31. L-Histidinal:NAD+ oxidoreductase
   H2O + Nicotinamide adenine dinucleotide + L-Histidinal ⇌ H+ + Nicotinamide adenine dinucleotide - reduced + L-Histidine  (cytosol)

32. rxn00860
   amet + L-Histidine ⇌ S-Adenosyl-L-homocysteine + 1-Methylhistidine  (cytosol)

33. N(pai)-Methyl-L-histidine:beta-alanine ligase (AMP-forming)
   ATP C10H12N5O13P3 + beta-Alanine + 1-Methylhistidine ⇌ Diphosphate + AMP C10H12N5O7P + Anserine  (cytosol)

34. S-Adenosyl-L-methionine:carnosine N-methyltransferase
   amet + carn ⇌ S-Adenosyl-L-homocysteine + Anserine  (cytosol)

35. beta-Alanyl-N(pai)-methyl-L-histidine hydrolase
   H2O + Anserine ⇌ beta-Alanine + 1-Methylhistidine  (cytosol)

36. L-Histidine:beta-alanine ligase (AMP-forming)
   ATP C10H12N5O13P3 + beta-Alanine + L-Histidine ⇌ Diphosphate + AMP C10H12N5O7P + carn  (cytosol)

37. Nalpha-(beta-alanyl)-L-histidine hydrolase
   H2O + carn ⇌ beta-Alanine + L-Histidine  (cytosol)

38. L-Histidine carboxy-lyase
   L-Histidine ⇌ CO2 + Histamine  (cytosol)

39. rxn01551
   Acetyl-CoA + Histamine ⇌ Coenzyme A + 4-(beta-Acetylaminoethyl)imidazole  (cytosol)

40. S-Adenosyl-L-methionine:histamine N-tele-methyltransferase
   amet + Histamine ⇌ S-Adenosyl-L-homocysteine + 3-Methylhistamine  (cytosol)

41. N-Methylhistamine:oxygen oxidoreductase (deaminating)
   H2O + O2 + 3-Methylhistamine ⇌ NH3 + h2o2 + 3-Methylimidazole acetaldehyde  (cytosol)

42. S-adenosyl-L-methionine:L-histidine Nalpha-methyltransferase
   H+ + 3 amet + L-Histidine ⇌ 3 S-Adenosyl-L-homocysteine + Hercynine  (cytosol)

43. rxn06807
   Ergothioneine ⇌ Hercynine  (cytosol)

44. N-Formimino-L-aspartate iminohydrolase
   H2O + N-Formimino-L-aspartate ⇌ NH3 + N-Formyl-L-aspartate  (cytosol)

45. Phosphoribosyl-ATP pyrophosphohydrolase
   H2O + 1-(5-Phosphoribosyl)-ATP ⇌ Diphosphate + 1-(5-Phosphoribosyl)-AMP  (cytosol)

46. 1-(5-phospho-D-ribosyl)-AMP 1,6-hydrolase
   H2O + 1-(5-Phosphoribosyl)-AMP ⇌ prfp  (cytosol)

47. N-(5'-Phospho-D-ribosylformimino)-5-amino-1-
   prfp ⇌ prlp  (cytosol)

48. rxn03331
   Ergothioneine ⇌ tma + Thiourocanic acid  (cytosol)

Subsystem: Histidine metabolism